Organism: Homo sapiens
Category: Metabolite Pathway / Metabolic

Summary
A triglyceride (TG, triacylglycerol, TAG, or triacylglyceride) is an ester derived from glycerol and three fatty acids. Triglycerides are the main constituents of body fat in humans and other animals, as well as vegetable fat. They are also present in the blood to enable the bidirectional transference of adipose fat and blood glucose from the liver, and are a major component of human skin oils. (Wikipedia) De novo biosynthesis of triglycerides is also known as the phosphatidic acid pathway, and it is mainly associated with the liver and adipose tissue. All membrane-localized enzymes are coloured dark green in the image. First, dihydroxyacetone phosphate (or glycerone phosphate) from glycolysis is used by the cytosolic enzyme glycerol-3-phosphate dehydrogenase [NAD(+)] to synthesize sn-glycerol 3-phosphate. Second, the mitochondrial outer membrane enzyme glycerol-3-phosphate acyltransferase esterifies an acyl-group to the sn-1 position of sn-glycerol 3-phosphate to form 1-acyl-sn-glycerol 3-phosphate (lysophosphatidic acid or LPA). The next three steps are localized to the endoplasmic reticulum membrane. The enzyme 1-acyl-sn-glycerol-3-phosphate acyltransferase converts LPA into phosphatidic acid (1,2-diacyl-sn-glycerol 3-phosphate) by esterifying an acyl-group to the sn-2 position of the glycerol backbone. Next, magnesium-dependent phosphatidate phosphatase catalyzes the conversion of phosphatidic acid into diacylglycerol. Last, the enzyme diacylglycerol O-acyltransferase synthesizes triacylglycerol from diacylglycerol and a fatty acyl-CoA.

Proteins
Glycerol-3-phosphate acyltransferase 1, mitochondrial (GPAM, Q9HCL2); Glycerol-3-phosphate dehydrogenase [NAD(+)], cytoplasmic (GPD1, P21695); 1-acyl-sn-glycerol-3-phosphate acyltransferase alpha (AGPAT1, Q99943); Diacylglycerol O-acyltransferase 1 (DGAT1, O75907); Phosphatidate phosphatase LPIN1 (LPIN1, Q14693)

Metabolites
Coenzyme A; DG(14:1(9Z)/20:4(8Z,11Z,14Z,17Z)/0:0); Dihydroxyacetone phosphate; Eicosatetraenoyl-CoA; Glycerol 3-phosphate; Hydrogen Ion; LPA(14:1(9Z)/0:0); Myristoleoyl-CoA; NAD; NADH; Osbondoyl-CoA; PA(14:1(9Z)/20:4(8Z,11Z,14Z,17Z)); Phosphate; TG(14:1(9Z)/20:4(8Z,11Z,14Z,17Z)/22:5(4Z,7Z,10Z,13Z,16Z)); Water

Steps
1. NADH + Dihydroxyacetone phosphate + Hydrogen Ion => NAD + Glycerol 3-phosphate; enzyme: Glycerol-3-phosphate dehydrogenase [NAD(+)], cytoplasmic (GPD1)
2. Myristoleoyl-CoA + Glycerol 3-phosphate => Coenzyme A + LPA(14:1(9Z)/0:0); enzyme: Glycerol-3-phosphate acyltransferase 1, mitochondrial (GPAM)
3. LPA(14:1(9Z)/0:0) + Eicosatetraenoyl-CoA => Coenzyme A + PA(14:1(9Z)/20:4(8Z,11Z,14Z,17Z)); enzyme: 1-acyl-sn-glycerol-3-phosphate acyltransferase alpha (AGPAT1)
4. Water + PA(14:1(9Z)/20:4(8Z,11Z,14Z,17Z)) => DG(14:1(9Z)/20:4(8Z,11Z,14Z,17Z)/0:0) + Phosphate; enzyme: Phosphatidate phosphatase LPIN1 (LPIN1)
5. Osbondoyl-CoA + DG(14:1(9Z)/20:4(8Z,11Z,14Z,17Z)/0:0) => Coenzyme A + TG(14:1(9Z)/20:4(8Z,11Z,14Z,17Z)/22:5(4Z,7Z,10Z,13Z,16Z)); enzyme: Diacylglycerol O-acyltransferase 1 (DGAT1)

Linked pathways
Glycolysis via Dihydroxyacetone phosphate

References
PMID 18238778, PMID 21873652, PMID 16214399, PMID 8944226, PMID 24549054, PMID 7772607, PMID 14702039, PMID 17974005

Pathway: De Novo Triacylglycerol Biosynthesis TG(14:1(9Z)/20:4(8Z,11Z,14Z,17Z)/22:5(4Z,7Z,10Z,13Z,16Z)) (SMP0021113, PW021988)